Skeletal Muscle ['T1(81398)'] (ACabbia/tissueModels-distance): Transport, Golgi Apparatus
Organism: an organism or community that the file does not name
29 reactions and 6 genes.
The model file names no subsystems; reactions are grouped by the subsystem or pathway that their identifiers have in BiGG, VMH, KEGG or MetaCyc, so a group may be only a fragment of its pathway.

1. blood group intracellular transport
   alpha-GalNAc-(1->3)-[alpha-Fuc-(1->2)]-beta-Gal-(1->3)-alpha-GalNAc-(1->3)-[alpha-Fuc-(1->2)]-beta-Gal-(1->4)-beta-GlcNAc-(1->3)-beta-Gal-(1->4)-beta-Glc-(1->1')-Cer [Golgi apparatus] <=> alpha-GalNAc-(1->3)-[alpha-Fuc-(1->2)]-beta-Gal-(1->3)-alpha-GalNAc-(1->3)-[alpha-Fuc-(1->2)]-beta-Gal-(1->4)-beta-GlcNAc-(1->3)-beta-Gal-(1->4)-beta-Glc-(1->1')-Cer [cytoplasm]

2. blood group intracellular transport
   Type IIIAb [Golgi apparatus] <=> Type IIIAb [cytoplasm]

3. ceramide transport protein
   N-acylsphingosine [cytoplasm] <=> N-acylsphingosine [Golgi apparatus]
   Genes: HGNC:2205

4. ceramide transport protein
   D-glucosyl-N-acylsphingosine [cytoplasm] <=> D-glucosyl-N-acylsphingosine [Golgi apparatus]
   Genes: HGNC:2205

5. CMP-Sia Golgi transport via CMP antiport
   CMP(2-) [Golgi apparatus] + CMP-N-acetyl-beta-neuraminate(2-) [cytoplasm] <=> CMP(2-) [cytoplasm] + CMP-N-acetyl-beta-neuraminate(2-) [Golgi apparatus]
   Genes: HGNC:11021

6. F1alpha transport (from golgi to lysosome)
   F1alpha [Golgi apparatus] <=> F1alpha [lysosome]

7. blood group intracellular transport
   Lea glycolipid [Golgi apparatus] <=> Lea glycolipid [cytoplasm]

8. blood group intracellular transport
   alpha-Neu5Ac-(2->3)-beta-D-Gal (1->4)-[alpha-L-Fuc-(1->3)]-beta-D-GlcNAc-(1->3)-beta-D-Gal-(1->4)-beta-D-Glc-(1<->1')-Cer [Golgi apparatus] <=> alpha-Neu5Ac-(2->3)-beta-D-Gal (1->4)-[alpha-L-Fuc-(1->3)]-beta-D-GlcNAc-(1->3)-beta-D-Gal-(1->4)-beta-D-Glc-(1<->1')-Cer [cytoplasm]

9. blood group intracellular transport
   alpha-L-Fuc-(1->2)-beta-D-Gal-(1->4)-[alpha-L-Fuc-(1->3)]-beta-D-GlcNAc-(1->3)-beta-D-Gal-(1->4)-beta-D-Glc-(1->1')-Cer [Golgi apparatus] <=> alpha-L-Fuc-(1->2)-beta-D-Gal-(1->4)-[alpha-L-Fuc-(1->3)]-beta-D-GlcNAc-(1->3)-beta-D-Gal-(1->4)-beta-D-Glc-(1->1')-Cer [cytoplasm]

10. blood group intracellular transport
   Leb glycolipid [Golgi apparatus] <=> Leb glycolipid [cytoplasm]

11. blood group intracellular transport
   Lacto-N-fucopentaosyl III ceramide [Golgi apparatus] <=> Lacto-N-fucopentaosyl III ceramide [cytoplasm]

12. fucgalgbside hs intracellular transport
   fucosyl galactosylgloboside [cytoplasm] <=> fucosyl galactosylgloboside [Golgi apparatus]

13. blood group intracellular transport
   (Gal)4 (Glc)1 (GlcNAc)2 (LFuc)1 (Cer)1 [Golgi apparatus] <=> (Gal)4 (Glc)1 (GlcNAc)2 (LFuc)1 (Cer)1 [cytoplasm]

14. blood group intracellular transport
   alpha-D-Gal-(1->3)-beta-D-Gal-(1->4)-[alpha-L-Fuc-(1->3)]-beta-D-GlcNAc-(1->3)-[alpha-D-Gal-(1->3)-beta-D-Gal-(1->4)-[alpha-L-Fuc-(1->3)]-beta-D-GlcNAc-(1->6)]-beta-D-Gal-(1->4)-beta-D-GlcNAc-(1->3)-beta-D-Gal-(1->4)-beta-D-Glc-(1<->1')-Cer [Golgi apparatus] <=> alpha-D-Gal-(1->3)-beta-D-Gal-(1->4)-[alpha-L-Fuc-(1->3)]-beta-D-GlcNAc-(1->3)-[alpha-D-Gal-(1->3)-beta-D-Gal-(1->4)-[alpha-L-Fuc-(1->3)]-beta-D-GlcNAc-(1->6)]-beta-D-Gal-(1->4)-beta-D-GlcNAc-(1->3)-beta-D-Gal-(1->4)-beta-D-Glc-(1<->1')-Cer [cytoplasm]

15. galgluside hs intracellular transport
   beta-D-galactosyl-(1->4)-beta-D-glucosyl-(1<->1)-N-acylsphingosine [cytoplasm] <=> beta-D-galactosyl-(1->4)-beta-D-glucosyl-(1<->1)-N-acylsphingosine [Golgi apparatus]

16. GDP intracellular transport
   GDP(3-) [cytoplasm] <=> GDP(3-) [Golgi apparatus]

17. gt1a hs intracellular transport
   alpha-Neu5Ac-(2->8)-alpha-Neu5Ac-(2->3)-beta-Gal-(1->3)-beta-GalNAc-(1->4)-[alpha-Neu5Ac-(2->3)]-beta-Gal-(1->4)-beta-Glc-(1<->1')-Cer [cytoplasm] <=> alpha-Neu5Ac-(2->8)-alpha-Neu5Ac-(2->3)-beta-Gal-(1->3)-beta-GalNAc-(1->4)-[alpha-Neu5Ac-(2->3)]-beta-Gal-(1->4)-beta-Glc-(1<->1')-Cer [Golgi apparatus]

18. H2O transport, Golgi apparatus
   H2O [cytoplasm] <=> H2O [Golgi apparatus]

19. proton diffusion (Golgi)
   H+ [Golgi apparatus] <=> H+ [cytoplasm]

20. mannose efflux from Golgi apparatus
   D-mannose [Golgi apparatus] => D-mannose [cytoplasm]

21. 3-Phosphoadenylyl sufate Golgi transport
   3'-phosphonato-5'-adenylyl sulfate(4-) [cytoplasm] <=> 3'-phosphonato-5'-adenylyl sulfate(4-) [Golgi apparatus]
   Genes: HGNC:16872

22. adenosine 3,5-bisphosphate Golgi transport
   adenosine 3',5'-bismonophosphate(4-) [Golgi apparatus] => adenosine 3',5'-bismonophosphate(4-) [cytoplasm]

23. phosphate transport, Golgi apparatus
   phosphate [Golgi apparatus] => phosphate [cytoplasm]

24. Ser/Thr transport (from golgi to lysosome)
   protein-linked serine or threonine residue (O-glycosylation site) [Golgi apparatus] <=> protein-linked serine or threonine residue (O-glycosylation site) [lysosome]

25. UDP-Gal Golgi transport via CMP antiport
   UDP-D-galactose(2-) [cytoplasm] + UMP(2-) [Golgi apparatus] <=> UDP-D-galactose(2-) [Golgi apparatus] + UMP(2-) [cytoplasm]
   Genes: HGNC:11022

26. UDP-GalNAc Golgi transport via CMP antiport
   UDP-N-acetyl-D-galactosamine(2-) [cytoplasm] + UMP(2-) [Golgi apparatus] <=> UDP-N-acetyl-D-galactosamine(2-) [Golgi apparatus] + UMP(2-) [cytoplasm]
   Genes: HGNC:11022

27. UDP-GlcNAc Golgi transport via CMP antiport
   UDP-N-acetyl-alpha-D-glucosamine(2-) [cytoplasm] + UMP(2-) [Golgi apparatus] <=> UDP-N-acetyl-alpha-D-glucosamine(2-) [Golgi apparatus] + UMP(2-) [cytoplasm]
   Genes: HGNC:20799

28. GDPFuc Golgi transport via CMP antiport
   GDP-L-fucose(2-) [cytoplasm] + GMP(2-) [Golgi apparatus] <=> GDP-L-fucose(2-) [Golgi apparatus] + GMP(2-) [cytoplasm]
   Genes: HGNC:20197

29. GMP transport (Golgi)
   GMP(2-) [cytoplasm] <=> GMP(2-) [Golgi apparatus]

Genes: HGNC:2205, HGNC:11021, HGNC:20197, HGNC:16872, HGNC:11022, HGNC:20799